303.754 (emmamglass/ProbioticsAndWomensHealth): Nitrotoluene degradation
Organism: Pseudomonas putida
4 reactions and 4 genes.
The model file names no subsystems; reactions are grouped by the subsystem or pathway that their identifiers have in BiGG, VMH, KEGG or MetaCyc, so a group may be only a fragment of its pathway.
Identifiers like ppt:PPS_2607 are KEGG genes, often of other species, which seem to stand in for this genome's matching genes.

1. R09233, EC 1.14.12.-, 1.14.12.24
   2,4-DNT + NADH + O2 + H+ ⇌ 4-Methyl-5-nitrocatechol + NAD + Nitrite  (cytosol)
   Genes: ppt:PPS_2607

2. rxn07804, EC 1.-.-.-
   Trinitrotoluene + 2 NADPH + 2 H+ ⇌ 4-Hydroxylamino-2,6-dinitrotoluene + H2O + 2 NADP  (cytosol)
   Genes: ppud:DW66_2336 or ppuh:B479_16340 or har:HEAR1430

3. rxn07807, EC 1.-.-.-
   2 NADH + 2 H+ + Trinitrotoluene ⇌ H2O + 2 NAD + 4-Hydroxylamino-2,6-dinitrotoluene  (cytosol)
   Genes: ppud:DW66_2336 or ppuh:B479_16340 or har:HEAR1430

4. rxn07832, EC 1.-.-.-
   2 NADH + 2 H+ + Trinitrotoluene ⇌ 2-Hydroxylamino-4,6-dinitrotoluene + H2O + 2 NAD  (cytosol)
   Genes: ppud:DW66_2336 or ppuh:B479_16340 or har:HEAR1430